Nucleotides and nucleic acids in Rhizobium leguminosarum OV483
Subsystem of EMBL GEMs Rhizobium leguminosarum OV483, a genome-scale metabolic model of Rhizobium leguminosarum OV483. It holds 6 reactions and 6 genes.
The model file names no subsystems; reactions are grouped by the subsystem or pathway that their identifiers have in BiGG, VMH, KEGG or MetaCyc, so a group may be only a fragment of its pathway.

1. 3  nucleotidase  3  AMP (3NUCLE1), EC 3.1.3.6
   H2O + 3'-AMP → Adenosine + Phosphate  (cytosol)
   Genes: WP_037065849.1

2. 3  nucleotidase  3  UMP (3NUCLE2), EC 3.1.3.6
   H2O + 3'-UMP → Phosphate + Uridine  (cytosol)
   Genes: WP_037065849.1

3. 3  nucleotidase  3  cMP (3NUCLE3), EC 3.1.3.6
   H2O + 3'-cmp → Cytidine + Phosphate  (cytosol)
   Genes: WP_037065849.1

4. 3  nucleotidase  guanosine 3  phosphate (3NUCLE4), EC 3.1.3.6
   H2O + 3'-GMP → Guanosine + Phosphate  (cytosol)
   Genes: WP_037065849.1

5. Phosphoribosylformylglycinamidine synthase (PRFGS_1), EC 6.3.5.3
   ATP + N2-Formyl-N1-(5-phospho-D-ribosyl)glycinamide + L-Glutamine + H2O → ADP + 2-(Formamido)-N1-(5-phospho-D-ribosyl)acetamidine + L-Glutamate + 2 H+ + Phosphate  (cytosol)
   Genes: WP_037061330.1 and WP_037061338.1 and WP_037061340.1

6. Uricase (URIC), EC 1.7.3.3
   2 H2O + O2 + Urate → Allantoin + CO2 + Hydrogen peroxide  (cytosol)
   Genes: WP_037058797.1 or WP_037058802.1

Genes: WP_037065849.1, WP_037061330.1, WP_037061338.1, WP_037061340.1, WP_037058797.1, WP_037058802.1